SRR9274824.asm1 (Gibbons-Lab/2021_microbiome_course_data): Galactose metabolism
Organism: an organism or community that the file does not name
3 reactions and 2 genes.
The model file names no subsystems; reactions are grouped by the subsystem or pathway that their identifiers have in BiGG, VMH, KEGG or MetaCyc, so a group may be only a fragment of its pathway.

1. Galactose-6-phosphate isomerase (GAL6PI)
   D-Galactose 6-phosphate <-> D-Tagatose 6-phosphate  (cytosol)

2. Galactose 1 phosphate uridylyltransferase (GALT), EC 2.7.7.10, 2.7.7.64
   Alpha-D-Galactose 1-phosphate + H+ + UTP <-> Diphosphate + UDPgalactose  (cytosol)
   Genes: k141_55_94

3. Raffinose galactohydrolase (RAFGH), EC 3.2.1.22
   H2O + Raffinose -> D-Galactose + Sucrose  (cytosol)
   Genes: k141_2_17